Pentose phosphate pathway in an organism or community that the file does not name
Subsystem of P2_C10 (Mvgnu/glyclact), a genome-scale metabolic model of an organism or community that the file does not name. It holds 14 reactions and 13 genes.
The model file names no subsystems; reactions are grouped by the subsystem or pathway that their identifiers have in BiGG, VMH, KEGG or MetaCyc, so a group may be only a fragment of its pathway.

- 2-Dehydro-3-deoxy-D-gluconate 6-phosphate → Glyceraldehyde 3-phosphate + Pyruvate in the cytosol. 2-dehydro-3-deoxy-phosphogluconate aldolase (EC 4.1.2.14, 4.1.2.55), encoded by JGCNIGKH_00064 or JGCNIGKH_02314.
- Glyceraldehyde 3-phosphate + Sedoheptulose 7-phosphate ⇌ D-Erythrose 4-phosphate + D-Fructose 6-phosphate in the cytosol. Transaldolase (EC 2.2.1.2), encoded by JGCNIGKH_01299.
- Sedoheptulose 1,7-bisphosphate ⇌ Dihydroxyacetone phosphate + D-Erythrose 4-phosphate in the cytosol. Sedoheptulose 1,7-bisphosphate D-glyceraldehyde-3-phosphate-lyase (EC 4.1.2.13), encoded by JGCNIGKH_02054.
- D-Erythrose 4-phosphate + D-Xylulose 5-phosphate ⇌ D-Fructose 6-phosphate + Glyceraldehyde 3-phosphate in the cytosol. Transketolase (EC 2.2.1.1), encoded by JGCNIGKH_01300.
- Alpha-D-Ribose 5-phosphate + D-Xylulose 5-phosphate ⇌ Glyceraldehyde 3-phosphate + Sedoheptulose 7-phosphate in the cytosol. Transketolase (EC 2.2.1.1), encoded by JGCNIGKH_01300.
- Beta D glucose 6 phosphate + NADP+ → 6-phospho-D-glucono-1,5-lactone + H+ + NADPH in the cytosol. Beta-D-Glucose-6-phosphate NADP+ 1-oxoreductase (EC 1.1.1.363, 1.1.1.49), no gene assigned.
- D-Glucose 6-phosphate + NADP+ ⇌ 6-phospho-D-glucono-1,5-lactone + H+ + NADPH in the cytosol. Glucose 6-phosphate dehydrogenase (EC 1.1.1.363, 1.1.1.49), encoded by JGCNIGKH_01297.
- 6-phospho-D-glucono-1,5-lactone + H2O → 6-Phospho-D-gluconate + H+ in the cytosol. 6-phosphogluconolactonase (EC 3.1.1.31), encoded by JGCNIGKH_01295 or JGCNIGKH_02072 or JGCNIGKH_03075.
- 6-Phospho-D-gluconate + NADP+ → CO2 + NADPH + D-Ribulose 5-phosphate in the cytosol. Phosphogluconate dehydrogenase (EC 1.1.1.351, 1.1.1.44), encoded by JGCNIGKH_00927.
- D-Ribulose 5-phosphate ⇌ D-Xylulose 5-phosphate in the cytosol. Ribulose 5-phosphate 3-epimerase (EC 5.1.3.1), encoded by JGCNIGKH_01493.
- Phosphate + D-Xylulose 5-phosphate → Acetyl phosphate + Glyceraldehyde 3-phosphate + H2O in the cytosol. Phosphoketolase (xylulose-5-phosphate utilizing), no gene assigned.
- Alpha-D-Ribose 5-phosphate ⇌ D-Ribulose 5-phosphate in the cytosol. Ribose-5-phosphate isomerase (EC 5.3.1.6), encoded by JGCNIGKH_01585 or JGCNIGKH_02660.
- D-Glucose 6-phosphate + NAD+ → 6-phospho-D-glucono-1,5-lactone + H+ + NADH in the cytosol. G6PDH1 (EC 1.1.1.363, 1.1.1.388), no gene assigned.
- H2O + Sedoheptulose 1,7-bisphosphate → Phosphate + Sedoheptulose 7-phosphate in the cytosol. Sedoheptulose-bisphosphatase (EC 3.1.3.11, 3.1.3.37), no gene assigned.

Genes: JGCNIGKH_00064, JGCNIGKH_02314, JGCNIGKH_02054, JGCNIGKH_01297, JGCNIGKH_00927, JGCNIGKH_01295, JGCNIGKH_02072, JGCNIGKH_03075, JGCNIGKH_01493, JGCNIGKH_01585, JGCNIGKH_02660, JGCNIGKH_01299, JGCNIGKH_01300